# Microbial metabolism in diverse environments - Vibrio furnissii (part 2 of 2)
KEGG pathway vfu01120
Organism: Vibrio furnissii (Prokaryotes > Bacteria > other Gammaproteobacteria > Vibrio)
Derived from the reference map by orthology, which does not show that the pathway is active here.

Further reactions:
L-Glutamate <=> L-Glutamine. 2 L-Glutamate + NADP+ <=> L-Glutamine + 2-Oxoglutarate + NADPH + H+ (R00114, EC 1.4.1.13). Catalysed by glutamate synthase (NADPH) large chain: vfu_A02906, vfu_A02908; glutamate synthase (NADPH) small chain: vfu_A02907, vfu_A02909.
L-Glutamate <=> 2-Oxoglutarate. L-Glutamate + NAD+ + H2O <=> 2-Oxoglutarate + Ammonia + NADH + H+ (R00243, EC 1.4.1.2). Catalysed by glutamate dehydrogenase: vfu_A01931.
2-Oxoglutarate <=> Succinyl-CoA. 2-Oxoglutarate + CoA + NAD+ <=> Succinyl-CoA + CO2 + NADH + H+ (R08549, EC 1.2.1.105). Catalysed by 2-oxoglutarate dehydrogenase E1 component: vfu_A01234; dihydrolipoyl dehydrogenase: vfu_A00882, vfu_B00911; 2-oxoglutarate dehydrogenase E2 component (dihydrolipoamide succinyltransferase): vfu_A01235.
4-Aminobutanoate <=> Succinate semialdehyde. 4-Aminobutanoate + 2-Oxoglutarate <=> Succinate semialdehyde + L-Glutamate (R01648, EC 2.6.1.19). Catalysed by 4-aminobutyrate aminotransferase / (S)-3-amino-2-methylpropionate transaminase / 5-aminovalerate transaminase: vfu_A01047, vfu_A02168, vfu_B00033.
L-Glutamate <=> L-Glutamyl-tRNA(Glu). tRNA(Glu) + L-Glutamate + ATP <=> L-Glutamyl-tRNA(Glu) + Diphosphate + AMP (R05578, EC 6.1.1.17). Catalysed by glutamyl-tRNA synthetase: vfu_A01109.
L-Glutamyl-tRNA(Glu) <=> (S)-4-Amino-5-oxopentanoate. L-Glutamyl-tRNA(Glu) + NADPH + H+ <=> (S)-4-Amino-5-oxopentanoate + tRNA(Glu) + NADP+ (R04109, EC 1.2.1.70). Catalysed by glutamyl-tRNA reductase: vfu_A01141.
(S)-4-Amino-5-oxopentanoate <=> 5-Aminolevulinate. 5-Aminolevulinate <=> (S)-4-Amino-5-oxopentanoate (R02272, EC 5.4.3.8). Catalysed by glutamate-1-semialdehyde 2,1-aminomutase: vfu_A00920.
5-Aminolevulinate <=> Porphobilinogen. 2 5-Aminolevulinate <=> Porphobilinogen + 2 H2O (R00036, EC 4.2.1.24). Catalysed by porphobilinogen synthase: vfu_A00421, vfu_B00633.
Porphobilinogen <=> Hydroxymethylbilane. 4 Porphobilinogen + H2O <=> Hydroxymethylbilane + 4 Ammonia (R00084, EC 2.5.1.61). Catalysed by hydroxymethylbilane synthase: vfu_A00433.
Hydroxymethylbilane <=> Uroporphyrinogen III. Hydroxymethylbilane <=> Uroporphyrinogen III + H2O (R03165, EC 4.2.1.75). Catalysed by uroporphyrinogen-III synthase: vfu_A00432.
Uroporphyrinogen III <=> Precorrin 2. 2 S-Adenosyl-L-methionine + Uroporphyrinogen III <=> 2 S-Adenosyl-L-homocysteine + Precorrin 2 (R03194, EC 2.1.1.107). Catalysed by uroporphyrin-III C-methyltransferase: vfu_A00700, vfu_A01557, vfu_B00440; uroporphyrin-III C-methyltransferase: vfu_A00431.
Isocitrate <=> Glyoxylate. Isocitrate <=> Succinate + Glyoxylate (R00479, EC 4.1.3.1). Catalysed by isocitrate/methylisocitrate lyase: vfu_A02799.
3-Phospho-D-glycerate <=> 3-Phosphonooxypyruvate. 3-Phospho-D-glycerate + NAD+ <=> 3-Phosphonooxypyruvate + NADH + H+ (R01513, EC 1.1.1.95). Catalysed by D-3-phosphoglycerate dehydrogenase / 2-oxoglutarate reductase: vfu_A00816, vfu_B00089.
Glycerone phosphate <=> Methylglyoxal. Glycerone phosphate <=> Methylglyoxal + Orthophosphate (R01016, EC 4.2.3.3). Catalysed by methylglyoxal synthase: vfu_B00336.
D-Ribose 5-phosphate <=> 5-Phospho-alpha-D-ribose 1-diphosphate. ATP + D-Ribose 5-phosphate <=> AMP + 5-Phospho-alpha-D-ribose 1-diphosphate (R01049, EC 2.7.6.1). Catalysed by ribose-phosphate pyrophosphokinase: vfu_A01138.
Glutaconyl-1-CoA <=> Crotonoyl-CoA. Glutaconyl-1-CoA <=> Crotonoyl-CoA + CO2 (R03028, EC 1.3.8.6, 7.2.4.5). Catalysed by carboxybiotin decarboxylase: vfu_A02971.
L-Serine <=> O-Acetyl-L-serine. L-Serine + Acetyl-CoA <=> O-Acetyl-L-serine + CoA (R00586, EC 2.3.1.30). Catalysed by serine O-acetyltransferase: vfu_A00616.
Hydrogen sulfide + O-Acetyl-L-serine <=> Acetate + L-Cysteine. O-Acetyl-L-serine + Hydrogen sulfide <=> L-Cysteine + Acetate (R00897, EC 2.5.1.47). Catalysed by cysteine synthase: vfu_A01410, vfu_A02635.
L-Serine <=> 5,10-Methylenetetrahydromethanopterin. L-Serine + 5,6,7,8-Tetrahydromethanopterin <=> 5,10-Methylenetetrahydromethanopterin + Glycine + H2O (R09099, EC 2.1.2.1). Catalysed by glycine hydroxymethyltransferase: vfu_A02660, vfu_B01364.
2-Phospho-D-glycerate <=> 3-Phospho-D-glycerate (R01518, EC 5.4.2.12). Catalysed by 2,3-bisphosphoglycerate-independent phosphoglycerate mutase: vfu_A00030.
alpha-D-Glucose 6-phosphate <=> beta-D-Fructose 6-phosphate (R02740, EC 5.3.1.9). Catalysed by glucose-6-phosphate isomerase: vfu_A03142, vfu_A03143.
Homogentisate <=> 4-Maleylacetoacetate. Homogentisate + Oxygen <=> 4-Maleylacetoacetate (R02519, EC 1.13.11.5). Catalysed by homogentisate 1,2-dioxygenase: vfu_A01828.
4-Maleylacetoacetate <=> 4-Fumarylacetoacetate (R03181, EC 5.2.1.2). Catalysed by maleylacetoacetate isomerase: vfu_A01830.
4-Hydroxybenzoate <=> Phenol. 4-Hydroxybenzoate <=> Phenol + CO2 (R01238, EC 4.1.1.61). Catalysed by flavin prenyltransferase: vfu_A00722.
Formate <=> CO2. Formate + NAD+ <=> H+ + CO2 + NADH (R00519, EC 1.17.1.9). Catalysed by formate dehydrogenase major subunit: vfu_A01884, vfu_B01035; formate dehydrogenase iron-sulfur subunit: vfu_A01885; formate dehydrogenase subunit gamma: vfu_A01886.
Methylamine <=> Formaldehyde. Methylamine + H2O + 2 Amicyanin <=> Formaldehyde + Ammonia + 2 Reduced amicyanin + 2 H+ (R00606, EC 1.4.9.1). Catalysed by methylamine dehydrogenase light chain: vfu_A02018; methylamine dehydrogenase heavy chain: vfu_A02015.
S-(Hydroxymethyl)glutathione <=> S-Formylglutathione. S-(Hydroxymethyl)glutathione + NAD+ <=> S-Formylglutathione + NADH + H+ (R06983, EC 1.1.1.284). Catalysed by S-(hydroxymethyl)glutathione dehydrogenase / alcohol dehydrogenase: vfu_A02719.
S-Formylglutathione <=> Formate. S-Formylglutathione + H2O <=> Formate + Glutathione (R00527, EC 3.1.2.12). Catalysed by S-formylglutathione hydrolase: vfu_A02720.
D-Gluconic acid <=> 6-Phospho-D-gluconate. ATP + D-Gluconic acid <=> ADP + 6-Phospho-D-gluconate (R01737, EC 2.7.1.12). Catalysed by gluconokinase: vfu_A00534, vfu_A01732.
D-Gluconic acid <=> 2-Keto-D-gluconic acid. D-Gluconic acid + NADP+ <=> 2-Keto-D-gluconic acid + NADPH + H+ (R01739, EC 1.1.1.215). Catalysed by glyoxylate/hydroxypyruvate/2-ketogluconate reductase: vfu_B00592.
2-Dehydro-3-deoxy-D-gluconate <=> (4S)-4,6-Dihydroxy-2,5-dioxohexanoate. 2-Dehydro-3-deoxy-D-gluconate + NAD+ <=> (4S)-4,6-Dihydroxy-2,5-dioxohexanoate + NADH + H+ (R01542, EC 1.1.1.127). Catalysed by 2-dehydro-3-deoxy-D-gluconate 5-dehydrogenase: vfu_B01245.
L-Aspartate 4-semialdehyde <=> (2S,4S)-4-Hydroxy-2,3,4,5-tetrahydrodipicolinate. L-Aspartate 4-semialdehyde + Pyruvate <=> (2S,4S)-4-Hydroxy-2,3,4,5-tetrahydrodipicolinate + H2O (R10147, EC 4.3.3.7). Catalysed by 4-hydroxy-tetrahydrodipicolinate synthase: vfu_A01161, vfu_A01674.
3-Hydroxypimeloyl-CoA <=> 3-Oxopimeloyl-CoA. 3-Hydroxypimeloyl-CoA + NAD+ <=> 3-Oxopimeloyl-CoA + NADH + H+ (R05305, EC 1.1.1.35). Catalysed by 3-hydroxyacyl-CoA dehydrogenase / enoyl-CoA hydratase / 3-hydroxybutyryl-CoA epimerase: vfu_A02552; 3-hydroxyacyl-CoA dehydrogenase / enoyl-CoA hydratase / 3-hydroxybutyryl-CoA epimerase / enoyl-CoA isomerase: vfu_A00358.
3-Oxopimeloyl-CoA <=> Glutaryl-CoA. 3-Oxopimeloyl-CoA + CoA <=> Glutaryl-CoA + Acetyl-CoA (R05586, EC 2.3.1.16). Catalysed by acetyl-CoA acyltransferase: vfu_A00357, vfu_A02553.
Xanthine <=> Urate. Xanthine + NAD+ + H2O <=> Urate + NADH + H+ (R02103, EC 1.17.1.4). Catalysed by xanthine dehydrogenase small subunit: vfu_B00189; xanthine dehydrogenase large subunit: vfu_B00188.
5-Hydroxyisourate <=> 5-Hydroxy-2-oxo-4-ureido-2,5-dihydro-1H-imidazole-5-carboxylate. 5-Hydroxyisourate + H2O <=> 5-Hydroxy-2-oxo-4-ureido-2,5-dihydro-1H-imidazole-5-carboxylate (R06601, EC 3.5.2.17). Catalysed by 5-hydroxyisourate hydrolase: vfu_B00185.
5-Hydroxy-2-oxo-4-ureido-2,5-dihydro-1H-imidazole-5-carboxylate <=> (S)-Allantoin. 5-Hydroxy-2-oxo-4-ureido-2,5-dihydro-1H-imidazole-5-carboxylate <=> (S)-Allantoin + CO2 (R06604, EC 4.1.1.97). Catalysed by 2-oxo-4-hydroxy-4-carboxy-5-ureidoimidazoline decarboxylase: vfu_B00186.
(S)-Allantoin <=> Allantoate. (S)-Allantoin + H2O <=> Allantoate (R02425, EC 3.5.2.5). Catalysed by allantoinase: vfu_B00167.
Ammonia <=> L-Glutamine. ATP + L-Glutamate + Ammonia <=> ADP + Orthophosphate + L-Glutamine (R00253, EC 6.3.1.2). Catalysed by glutamine synthetase: vfu_A00498.
Allantoate <=> (S)-Ureidoglycine. Allantoate + H2O <=> (S)-Ureidoglycine + Ammonia + CO2 (R02423, EC 3.5.3.9). Catalysed by allantoate deiminase: vfu_B00180.
(S)-Allantoin <=> (R)(-)-Allantoin (R03925, EC 5.1.99.3). Catalysed by allantoin racemase: vfu_B00168.
Dimethyl sulfide <=> Dimethyl sulfoxide. Dimethyl sulfide + Menaquinone + H2O <=> Dimethyl sulfoxide + Menaquinol (R09501, EC 1.8.5.3). Catalysed by anaerobic dimethyl sulfoxide reductase subunit A: vfu_B00895; anaerobic dimethyl sulfoxide reductase subunit B: vfu_B00894; anaerobic dimethyl sulfoxide reductase subunit C: vfu_B00893.
Acrylic acid <=> Acrylamide. Acrylic acid + Ammonia <=> Acrylamide + H2O (R05551, EC 3.5.1.4). Catalysed by amidase: vfu_B00177.
3'-Phosphoadenylyl sulfate <=> Adenylyl sulfate. 3'-Phosphoadenylyl sulfate + H2O <=> Adenylyl sulfate + Orthophosphate (R00508, EC 3.1.3.7). Catalysed by 3'(2'), 5'-bisphosphate nucleotidase: vfu_A00522.
O-Succinyl-L-homoserine + Hydrogen sulfide <=> L-Homocysteine + Succinate (R01288, EC 2.5.1.48). Catalysed by cystathionine gamma-synthase: vfu_A00582.
Thiosulfate <=> Sulfite. Thiosulfate + Cyanide ion <=> Sulfite + Thiocyanate (R01931, EC 2.8.1.1). Catalysed by thiosulfate/3-mercaptopyruvate sulfurtransferase: vfu_B00098; thiosulfate sulfurtransferase: vfu_A00471; thiosulfate sulfurtransferase: vfu_B01144.
Thiosulfate <=> Tetrathionate. Tetrathionate + 2 e- <=> 2 Thiosulfate (R10150). Catalysed by tetrathionate reductase subunit A: vfu_A01449; tetrathionate reductase subunit B: vfu_A01447; tetrathionate reductase subunit C: vfu_A01448.
Carbamoyl phosphate <=> Ammonia + CO2. ATP + Ammonia + HCO3- <=> ADP + Carbamoyl phosphate + H2O (R00150, EC 2.7.2.2). Catalysed by carbamate kinase: vfu_A00562.
D-Glucose 1-phosphate <=> UDP-glucose. UTP + D-Glucose 1-phosphate <=> Diphosphate + UDP-glucose (R00289, EC 2.7.7.9). Catalysed by UTP--glucose-1-phosphate uridylyltransferase: vfu_A03122.
UDP-glucose <=> UDP-glucuronate. UDP-glucose + H2O + 2 NAD+ <=> UDP-glucuronate + 2 NADH + 2 H+ (R00286, EC 1.1.1.22). Catalysed by UDPglucose 6-dehydrogenase: vfu_A00116, vfu_A00134.
O-Phospho-L-serine <=> L-Serine. O-Phospho-L-serine + H2O <=> L-Serine + Orthophosphate (R00582, EC 3.1.3.3). Catalysed by phosphoserine phosphatase: vfu_A02875.
(R)-Lactate <=> Pyruvate. (R)-Lactate + NAD+ <=> Pyruvate + NADH + H+ (R00704, EC 1.1.1.28). Catalysed by D-lactate dehydrogenase: vfu_B00666.
Ethanol <=> Acetaldehyde. Ethanol + NADP+ <=> Acetaldehyde + NADPH + H+ (R00746, EC 1.1.1.2). Catalysed by alcohol dehydrogenase (NADP+): vfu_B00262.
Ethanol <=> Acetaldehyde. Ethanol + NAD+ <=> Acetaldehyde + NADH + H+ (R00754, EC 1.1.1.1). Catalysed by S-(hydroxymethyl)glutathione dehydrogenase / alcohol dehydrogenase: vfu_A02719; acetaldehyde dehydrogenase / alcohol dehydrogenase: vfu_A01296; alcohol dehydrogenase: vfu_B01416.
D-Fructose 1-phosphate <=> Glycerone phosphate. D-Fructose 1-phosphate <=> Glycerone phosphate + D-Glyceraldehyde (R02568, EC 4.1.2.13). Catalysed by fructose-bisphosphate aldolase, class II: vfu_A03035.
alpha-D-Glucose <=> beta-D-Glucose (R01602, EC 5.1.3.3). Catalysed by aldose 1-epimerase: vfu_A02848.
D-Glucose 1-phosphate <=> alpha-D-Glucose 6-phosphate (R00959, EC 5.4.2.2). Catalysed by phosphoglucomutase: vfu_A01226.
Butanal <=> Butanoyl-CoA. Butanal + CoA + NAD+ <=> Butanoyl-CoA + NADH + H+ (R01172, EC 1.2.1.10). Catalysed by acetaldehyde dehydrogenase (acetylating): vfu_A00330; acetaldehyde dehydrogenase / alcohol dehydrogenase: vfu_A01296; acetaldehyde dehydrogenase: vfu_A01972.
Butanoyl-CoA <=> Crotonoyl-CoA. Butanoyl-CoA + NAD+ <=> Crotonoyl-CoA + NADH + H+ (R01171, EC 1.3.1.44). Catalysed by enoyl-[acyl-carrier protein] reductase / trans-2-enoyl-CoA reductase (NAD+): vfu_A02312, vfu_B01381.
Benzoyl phosphate <=> Benzoate. Benzoyl phosphate + H2O <=> Benzoate + Orthophosphate (R01421, EC 3.6.1.7). Catalysed by acylphosphatase: vfu_A02012.
D-Glucuronate <=> D-Fructuronate (R01482, EC 5.3.1.12). Catalysed by glucuronate isomerase: vfu_B01474.
Pyridoxamine <=> Pyridoxal. Pyridoxamine + H2O + Oxygen <=> Pyridoxal + Ammonia + Hydrogen peroxide (R01710, EC 1.4.3.5). Catalysed by pyridoxamine 5'-phosphate oxidase: vfu_B00972.
Pyridoxine <=> Pyridoxal. Pyridoxine + Oxygen <=> Pyridoxal + Hydrogen peroxide (R01711, EC 1.4.3.5). Catalysed by pyridoxamine 5'-phosphate oxidase: vfu_B00972.
L-Homoserine <=> O-Phospho-L-homoserine. ATP + L-Homoserine <=> ADP + O-Phospho-L-homoserine (R01771, EC 2.7.1.39). Catalysed by homoserine kinase: vfu_A02896.
O-Phospho-L-homoserine <=> L-Threonine. O-Phospho-L-homoserine + H2O <=> L-Threonine + Orthophosphate (R01466, EC 4.2.3.1). Catalysed by threonine synthase: vfu_A02895.
L-Threonine <=> Glycine. L-Threonine <=> Glycine + Acetaldehyde (R00751, EC 4.1.2.48). Catalysed by threonine aldolase: vfu_B01400.
L-Homoserine <=> L-Aspartate 4-semialdehyde. L-Homoserine + NAD+ <=> L-Aspartate 4-semialdehyde + NADH + H+ (R01773, EC 1.1.1.3). Catalysed by bifunctional aspartokinase / homoserine dehydrogenase 1: vfu_A02897; bifunctional aspartokinase / homoserine dehydrogenase 2: vfu_A00581.
L-Homoserine <=> L-Aspartate 4-semialdehyde. L-Homoserine + NADP+ <=> L-Aspartate 4-semialdehyde + NADPH + H+ (R01775, EC 1.1.1.3). Catalysed by bifunctional aspartokinase / homoserine dehydrogenase 1: vfu_A02897; bifunctional aspartokinase / homoserine dehydrogenase 2: vfu_A00581.
L-Homoserine <=> O-Succinyl-L-homoserine. Succinyl-CoA + L-Homoserine <=> CoA + O-Succinyl-L-homoserine (R01777, EC 2.3.1.46). Catalysed by homoserine O-succinyltransferase/O-acetyltransferase: vfu_A02075.
Pectin <=> Pectate. Pectin + n H2O <=> n Methanol + Pectate (R02362, EC 3.1.1.11). Catalysed by pectinesterase: vfu_B01229.
Pectate <=> 4-(4-Deoxy-alpha-D-gluc-4-enuronosyl)-D-galacturonate. Pectate <=> 4-(4-Deoxy-alpha-D-gluc-4-enuronosyl)-D-galacturonate + Pectate (R02361, EC 4.2.2.9). Catalysed by pectate disaccharide-lyase: vfu_B01220; pectate disaccharide-lyase: vfu_B01227.
4-(4-Deoxy-alpha-D-gluc-4-enuronosyl)-D-galacturonate <=> 5-Dehydro-4-deoxy-D-glucuronate. 4-(4-Deoxy-alpha-D-gluc-4-enuronosyl)-D-galacturonate <=> 2 5-Dehydro-4-deoxy-D-glucuronate (R04382, EC 4.2.2.6). Catalysed by oligogalacturonide lyase: vfu_B01217.
L-Rhamnose <=> L-Rhamnulose (R02437, EC 5.3.1.14). Catalysed by L-rhamnose isomerase: vfu_B01235.
L-Rhamnulose <=> L-Rhamnulose 1-phosphate. ATP + L-Rhamnulose <=> ADP + L-Rhamnulose 1-phosphate (R03014, EC 2.7.1.5). Catalysed by rhamnulokinase: vfu_B01236.
L-Rhamnulose 1-phosphate <=> (S)-Lactaldehyde + Glycerone phosphate. L-Rhamnulose 1-phosphate <=> Glycerone phosphate + (S)-Lactaldehyde (R02263, EC 4.1.2.19). Catalysed by rhamnulose-1-phosphate aldolase: vfu_B01233.
(S)-Lactate <=> Pyruvate. (S)-Lactate + NAD+ <=> Pyruvate + NADH + H+ (R00703, EC 1.1.1.27). Catalysed by L-lactate dehydrogenase: vfu_A01845.
Trimethylamine N-oxide <=> Trimethylamine. Trimethylamine + 2 Ferricytochrome c + H2O <=> Trimethylamine N-oxide + 2 Ferrocytochrome c + 2 H+ (R02560, EC 1.7.2.3). Catalysed by trimethylamine-N-oxide reductase (cytochrome c): vfu_A01648; trimethylamine-N-oxide reductase (cytochrome c): vfu_A02000.
N-Succinyl-LL-2,6-diaminoheptanedioate <=> LL-2,6-Diaminoheptanedioate. N-Succinyl-LL-2,6-diaminoheptanedioate + H2O <=> Succinate + LL-2,6-Diaminoheptanedioate (R02734, EC 3.5.1.18). Catalysed by succinyl-diaminopimelate desuccinylase: vfu_A01165.
LL-2,6-Diaminoheptanedioate <=> meso-2,6-Diaminoheptanedioate (R02735, EC 5.1.1.7). Catalysed by diaminopimelate epimerase: vfu_A00439.
meso-2,6-Diaminoheptanedioate <=> L-Lysine. meso-2,6-Diaminoheptanedioate <=> L-Lysine + CO2 (R00451, EC 4.1.1.20). Catalysed by diaminopimelate decarboxylase: vfu_A00438.
D-Fructose <=> D-Fructose 1-phosphate. Protein N(pi)-phospho-L-histidine + D-Fructose <=> Protein histidine + D-Fructose 1-phosphate (R03232, EC 2.7.1.202). Catalysed by fructose PTS system EIIB component: vfu_A00074; fructose PTS system EIIBC or EIIC component: vfu_B00277.
2-Carboxy-2,5-dihydro-5-oxofuran-2-acetate <=> 3-Carboxy-cis,cis-muconate (R03307, EC 5.5.1.2). Catalysed by 3-carboxy-cis,cis-muconate cycloisomerase: vfu_A01701.
2-Carboxy-2,5-dihydro-5-oxofuran-2-acetate <=> 2-Oxo-2,3-dihydrofuran-5-acetate. 2-Carboxy-2,5-dihydro-5-oxofuran-2-acetate <=> 2-Oxo-2,3-dihydrofuran-5-acetate + CO2 (R03470, EC 4.1.1.44). Catalysed by 4-carboxymuconolactone decarboxylase: vfu_B00056, vfu_B00150, vfu_B01505.
3-Hydroxy-3-(4-methylpent-3-en-1-yl)glutaryl-CoA <=> 7-Methyl-3-oxo-6-octenoyl-CoA. 3-Hydroxy-3-(4-methylpent-3-en-1-yl)glutaryl-CoA <=> 7-Methyl-3-oxo-6-octenoyl-CoA + Acetate (R08090, EC 4.1.3.4). Catalysed by hydroxymethylglutaryl-CoA lyase: vfu_B01423.
7-Methyl-3-oxo-6-octenoyl-CoA <=> 5-Methylhex-4-enoyl-CoA + Acetyl-CoA. 7-Methyl-3-oxo-6-octenoyl-CoA + CoA <=> 5-Methylhex-4-enoyl-CoA + Acetyl-CoA (R08091, EC 2.3.1.16). Catalysed by acetyl-CoA acyltransferase: vfu_A00357, vfu_A02553.
(2E)-5-Methylhexa-2,4-dienoyl-CoA <=> 3-Hydroxy-5-methylhex-4-enoyl-CoA. (2E)-5-Methylhexa-2,4-dienoyl-CoA + H2O <=> 3-Hydroxy-5-methylhex-4-enoyl-CoA (R08093, EC 4.2.1.17). Catalysed by 3-hydroxyacyl-CoA dehydrogenase / enoyl-CoA hydratase / 3-hydroxybutyryl-CoA epimerase: vfu_A02552; 3-hydroxyacyl-CoA dehydrogenase / enoyl-CoA hydratase / 3-hydroxybutyryl-CoA epimerase / enoyl-CoA isomerase: vfu_A00358.
3-Hydroxy-5-methylhex-4-enoyl-CoA <=> 5-Methyl-3-oxo-4-hexenoyl-CoA. 3-Hydroxy-5-methylhex-4-enoyl-CoA + NAD+ <=> 5-Methyl-3-oxo-4-hexenoyl-CoA + NADH + H+ (R08094, EC 1.1.1.35). Catalysed by 3-hydroxyacyl-CoA dehydrogenase / enoyl-CoA hydratase / 3-hydroxybutyryl-CoA epimerase: vfu_A02552; 3-hydroxyacyl-CoA dehydrogenase / enoyl-CoA hydratase / 3-hydroxybutyryl-CoA epimerase / enoyl-CoA isomerase: vfu_A00358.
5-Methyl-3-oxo-4-hexenoyl-CoA <=> 3-Methylcrotonyl-CoA. 5-Methyl-3-oxo-4-hexenoyl-CoA + CoA <=> 3-Methylcrotonyl-CoA + Acetyl-CoA (R08095, EC 2.3.1.16). Catalysed by acetyl-CoA acyltransferase: vfu_A00357, vfu_A02553.
2-Aminoethylphosphonate <=> Phosphonoacetaldehyde. 2-Aminoethylphosphonate + Pyruvate <=> Phosphonoacetaldehyde + L-Alanine (R04152, EC 2.6.1.37). Catalysed by 2-aminoethylphosphonate-pyruvate transaminase: vfu_B00116.
O-Phospho-L-serine <=> 3-Phosphonooxypyruvate. O-Phospho-L-serine + 2-Oxoglutarate <=> 3-Phosphonooxypyruvate + L-Glutamate (R04173, EC 2.6.1.52). Catalysed by phosphoserine aminotransferase: vfu_A02295.
2,3,4,5-Tetrahydrodipicolinate <=> (2S,4S)-4-Hydroxy-2,3,4,5-tetrahydrodipicolinate. 2,3,4,5-Tetrahydrodipicolinate + NAD+ + H2O <=> (2S,4S)-4-Hydroxy-2,3,4,5-tetrahydrodipicolinate + NADH + H+ (R04198, EC 1.17.1.8). Catalysed by 4-hydroxy-tetrahydrodipicolinate reductase: vfu_A02923.
2,3,4,5-Tetrahydrodipicolinate <=> (2S,4S)-4-Hydroxy-2,3,4,5-tetrahydrodipicolinate. 2,3,4,5-Tetrahydrodipicolinate + NADP+ + H2O <=> (2S,4S)-4-Hydroxy-2,3,4,5-tetrahydrodipicolinate + NADPH + H+ (R04199, EC 1.17.1.8). Catalysed by 4-hydroxy-tetrahydrodipicolinate reductase: vfu_A02923.
Protoanemonin <=> cis-Acetylacrylate. Protoanemonin + H2O <=> cis-Acetylacrylate (R05510, EC 3.1.1.45). Catalysed by carboxymethylenebutenolidase: vfu_A01020.
2,3,4,5-Tetrahydrodipicolinate <=> N-Succinyl-2-L-amino-6-oxoheptanedioate. Succinyl-CoA + 2,3,4,5-Tetrahydrodipicolinate + H2O <=> CoA + N-Succinyl-2-L-amino-6-oxoheptanedioate (R04365, EC 2.3.1.117). Catalysed by 2,3,4,5-tetrahydropyridine-2,6-dicarboxylate N-succinyltransferase: vfu_A02839.
N-Succinyl-LL-2,6-diaminoheptanedioate <=> N-Succinyl-2-L-amino-6-oxoheptanedioate. N-Succinyl-LL-2,6-diaminoheptanedioate + 2-Oxoglutarate <=> N-Succinyl-2-L-amino-6-oxoheptanedioate + L-Glutamate (R04475, EC 2.6.1.17). Catalysed by acetylornithine/N-succinyldiaminopimelate aminotransferase: vfu_A00644.
cis-4-Carboxymethylenebut-2-en-4-olide <=> 2-Maleylacetate. cis-4-Carboxymethylenebut-2-en-4-olide + H2O <=> 2-Maleylacetate (R03893, EC 3.1.1.45). Catalysed by carboxymethylenebutenolidase: vfu_A01020.
trans-3-Chloro-2-propene-1-ol <=> trans-3-Chloroallyl aldehyde. trans-3-Chloro-2-propene-1-ol + NAD+ <=> trans-3-Chloroallyl aldehyde + NADH + H+ (R05233, EC 1.1.1.1). Catalysed by S-(hydroxymethyl)glutathione dehydrogenase / alcohol dehydrogenase: vfu_A02719; acetaldehyde dehydrogenase / alcohol dehydrogenase: vfu_A01296; alcohol dehydrogenase: vfu_B01416.
cis-3-Chloro-2-propene-1-ol <=> cis-3-Chloroallyl aldehyde. cis-3-Chloro-2-propene-1-ol + NAD+ <=> cis-3-Chloroallyl aldehyde + NADH + H+ (R05234, EC 1.1.1.1). Catalysed by S-(hydroxymethyl)glutathione dehydrogenase / alcohol dehydrogenase: vfu_A02719; acetaldehyde dehydrogenase / alcohol dehydrogenase: vfu_A01296; alcohol dehydrogenase: vfu_B01416.
Benzoylacetyl-CoA <=> Benzoyl-CoA. Benzoylacetyl-CoA + CoA <=> Benzoyl-CoA + Acetyl-CoA (R05506, EC 2.3.1.16). Catalysed by acetyl-CoA acyltransferase: vfu_A00357, vfu_A02553.
3-(2,3-Dihydroxyphenyl)propanoate <=> 2-Hydroxy-6-oxonona-2,4-diene-1,9-dioate. 3-(2,3-Dihydroxyphenyl)propanoate + Oxygen <=> 2-Hydroxy-6-oxonona-2,4-diene-1,9-dioate (R04376, EC 1.13.11.16). Catalysed by 2,3-dihydroxyphenylpropionate 1,2-dioxygenase: vfu_A01976.
3-(3-Hydroxyphenyl)propanoic acid <=> 3-(2,3-Dihydroxyphenyl)propanoate. 3-(3-Hydroxyphenyl)propanoic acid + Oxygen + NADH + H+ <=> 3-(2,3-Dihydroxyphenyl)propanoate + H2O + NAD+ (R06786, EC 1.14.13.127). Catalysed by 3-(3-hydroxy-phenyl)propionate hydroxylase: vfu_A01977.
Phenylpropanoate <=> cis-3-(Carboxy-ethyl)-3,5-cyclo-hexadiene-1,2-diol. Phenylpropanoate + Oxygen + NADH + H+ <=> cis-3-(Carboxy-ethyl)-3,5-cyclo-hexadiene-1,2-diol + NAD+ (R06782, EC 1.14.12.19). Catalysed by 3-phenylpropionate/trans-cinnamate dioxygenase ferredoxin reductase component: vfu_A01969; 3-phenylpropionate/trans-cinnamate dioxygenase subunit alpha: vfu_A01965; 3-phenylpropionate/trans-cinnamate dioxygenase subunit beta: vfu_A01966; 3-phenylpropionate/trans-cinnamate dioxygenase ferredoxin component: vfu_A01967.
cis-3-(Carboxy-ethyl)-3,5-cyclo-hexadiene-1,2-diol <=> 3-(2,3-Dihydroxyphenyl)propanoate. cis-3-(Carboxy-ethyl)-3,5-cyclo-hexadiene-1,2-diol + NAD+ <=> 3-(2,3-Dihydroxyphenyl)propanoate + NADH + H+ (R06784, EC 1.3.1.87). Catalysed by 2,3-dihydroxy-2,3-dihydrophenylpropionate dehydrogenase: vfu_A01968.
Lactoyl-CoA <=> (S)-Lactate. Lactoyl-CoA + Acetate <=> (S)-Lactate + Acetyl-CoA (R05508, EC 2.8.3.1). Catalysed by propionate CoA-transferase: vfu_B01435.
cis-2-Chloro-4-carboxymethylenebut-2-en-1,4-olide <=> 2-Chloromaleylacetate. cis-2-Chloro-4-carboxymethylenebut-2-en-1,4-olide + H2O <=> 2-Chloromaleylacetate (R05511, EC 3.1.1.45). Catalysed by carboxymethylenebutenolidase: vfu_A01020.
trans-4-Carboxymethylenebut-2-en-4-olide <=> 2-Maleylacetate. trans-4-Carboxymethylenebut-2-en-4-olide + H2O <=> 2-Maleylacetate (R06838, EC 3.1.1.45). Catalysed by carboxymethylenebutenolidase: vfu_A01020.
2,5-Dichloro-carboxymethylenebut-2-en-4-olide <=> 2,5-Dichloro-4-oxohex-2-enedioate. 2,5-Dichloro-carboxymethylenebut-2-en-4-olide + H2O <=> 2,5-Dichloro-4-oxohex-2-enedioate (R06835, EC 3.1.1.45). Catalysed by carboxymethylenebutenolidase: vfu_A01020.
1-Hydroxymethylnaphthalene <=> 1-Naphthaldehyde. 1-Hydroxymethylnaphthalene + NAD+ <=> 1-Naphthaldehyde + NADH + H+ (R06917, EC 1.1.1.1). Catalysed by S-(hydroxymethyl)glutathione dehydrogenase / alcohol dehydrogenase: vfu_A02719; acetaldehyde dehydrogenase / alcohol dehydrogenase: vfu_A01296; alcohol dehydrogenase: vfu_B01416.
(2-Naphthyl)methanol <=> 2-Naphthaldehyde. (2-Naphthyl)methanol + NAD+ <=> 2-Naphthaldehyde + NADH + H+ (R06927, EC 1.1.1.1). Catalysed by S-(hydroxymethyl)glutathione dehydrogenase / alcohol dehydrogenase: vfu_A02719; acetaldehyde dehydrogenase / alcohol dehydrogenase: vfu_A01296; alcohol dehydrogenase: vfu_B01416.
2-Phenylacetamide <=> Phenylacetic acid. 2-Phenylacetamide + H2O <=> Phenylacetic acid + Ammonia (R02540, EC 3.5.1.4). Catalysed by amidase: vfu_B00177.
Benzamide <=> Benzoate. Benzamide + H2O <=> Benzoate + Ammonia (R05590, EC 3.5.1.4). Catalysed by amidase: vfu_B00177.
Trinitrotoluene <=> 4-Hydroxylamino-2,6-dinitrotoluene. Trinitrotoluene + 2 NADPH + 2 H+ <=> 4-Hydroxylamino-2,6-dinitrotoluene + 2 NADP+ + H2O (R08014, EC 1.-.-.-). Catalysed by nitroreductase / dihydropteridine reductase: vfu_A01798; N-ethylmaleimide reductase: vfu_B01098, vfu_B01150.
Trinitrotoluene <=> 4-Hydroxylamino-2,6-dinitrotoluene. Trinitrotoluene + 2 NADH + 2 H+ <=> 4-Hydroxylamino-2,6-dinitrotoluene + 2 NAD+ + H2O (R08017, EC 1.-.-.-). Catalysed by nitroreductase / dihydropteridine reductase: vfu_A01798; N-ethylmaleimide reductase: vfu_B01098, vfu_B01150.
Trinitrotoluene <=> 2-Hydroxylamino-4,6-dinitrotoluene. Trinitrotoluene + 2 NADH + 2 H+ <=> 2-Hydroxylamino-4,6-dinitrotoluene + 2 NAD+ + H2O (R08042, EC 1.-.-.-). Catalysed by nitroreductase / dihydropteridine reductase: vfu_A01798; N-ethylmaleimide reductase: vfu_B01098, vfu_B01150.
5-Fluoromuconolactone <=> 2-Maleylacetate. 5-Fluoromuconolactone + H2O <=> 2-Maleylacetate + Hydrofluoric acid (R08120, EC 3.1.1.45). Catalysed by carboxymethylenebutenolidase: vfu_A01020.
4-Fluoromuconolactone <=> 2-Maleylacetate. 4-Fluoromuconolactone + H2O <=> 2-Maleylacetate + Hydrofluoric acid (R08121, EC 3.1.1.45). Catalysed by carboxymethylenebutenolidase: vfu_A01020.
2,3,5-Trichlorodienelactone <=> 2,3,5-Trichloromaleylacetate. 2,3,5-Trichlorodienelactone + H2O <=> 2,3,5-Trichloromaleylacetate (R09136, EC 3.1.1.45). Catalysed by carboxymethylenebutenolidase: vfu_A01020.
3-Chloro-2-methyldienelactone <=> 3-Chloro-2-methylmaleylacetate. 3-Chloro-2-methyldienelactone + H2O <=> 3-Chloro-2-methylmaleylacetate (R09220, EC 3.1.1.45). Catalysed by carboxymethylenebutenolidase: vfu_A01020.
2-Chloro-5-methyl-cis-dienelactone <=> 2-Chloro-5-methylmaleylacetate. 2-Chloro-5-methyl-cis-dienelactone + H2O <=> 2-Chloro-5-methylmaleylacetate (R09222, EC 3.1.1.45). Catalysed by carboxymethylenebutenolidase: vfu_A01020.
Oxamate <=> Ammonia + Oxalate. Oxamate + H2O <=> Oxalate + Ammonia (R11617, EC 3.5.1.126). Catalysed by oxamate amidohydrolase: vfu_B00178.
3,24-Dioxocholest-4-en-26-oyl-CoA <=> 3-Oxochol-4-en-24-oyl-CoA. 3,24-Dioxocholest-4-en-26-oyl-CoA + CoA <=> 3-Oxochol-4-en-24-oyl-CoA + Propanoyl-CoA (R13467, EC 2.3.1.16). Catalysed by acetyl-CoA acyltransferase: vfu_A00357, vfu_A02553.
3,22-Dioxochol-4-en-24-oyl-CoA <=> 3-Oxopregnene-20-carboxyl-CoA. 3,22-Dioxochol-4-en-24-oyl-CoA + CoA <=> 3-Oxopregnene-20-carboxyl-CoA + Acetyl-CoA (R13471, EC 2.3.1.16). Catalysed by acetyl-CoA acyltransferase: vfu_A00357, vfu_A02553.
3-[(3aS,4S,5R,7aS)-5-Hydroxy-7a-methyl-1-oxooctahydro-1H-inden-4-yl]-3-oxopropanoyl-CoA <=> (3aS,4S,5R,7aS)-5-Hydroxy-7a-methyl-1-oxooctahydro-1H-indene-4-carboxyl-CoA + Acetyl-CoA. 3-[(3aS,4S,5R,7aS)-5-Hydroxy-7a-methyl-1-oxooctahydro-1H-inden-4-yl]-3-oxopropanoyl-CoA + CoA <=> (3aS,4S,5R,7aS)-5-Hydroxy-7a-methyl-1-oxooctahydro-1H-indene-4-carboxyl-CoA + Acetyl-CoA (R13479, EC 2.3.1.16). Catalysed by acetyl-CoA acyltransferase: vfu_A00357, vfu_A02553.
9-Carboxy-6-methyl-3,7-dioxononanoyl-CoA <=> 7-Carboxy-4-methyl-5-oxoheptanoyl-CoA. 9-Carboxy-6-methyl-3,7-dioxononanoyl-CoA + CoA <=> 7-Carboxy-4-methyl-5-oxoheptanoyl-CoA + Acetyl-CoA (R13483, EC 2.3.1.16). Catalysed by acetyl-CoA acyltransferase: vfu_A00357, vfu_A02553.

Other genes on the map:
vfu_A01372: 5-keto-4-deoxyuronate isomerase [K01815; EC 5.3.1.17]
vfu_A01647: cytochrome c-type protein TorC [K03532]
vfu_A01623: chaperone protein TorD [K03533]
vfu_A02782: ferredoxin [K04755]
vfu_A02001: TMAO reductase III (TorYZ), cytochrome c-type subunit [K07821]
vfu_B01243: hypothetical pectin degradation protein [K26933; EC 4.2.99.25]

Modules complete in this genome:
Ectoine biosynthesis, aspartate => ectoine (M00033)
Pentose phosphate pathway (Pentose phosphate cycle) (M00004)
Pentose phosphate pathway, oxidative phase, glucose-6P => ribulose-5P (M00006)
Pentose phosphate pathway, non-oxidative phase, fructose-6P => ribose-5P (M00007)
Entner-Doudoroff pathway, glucose-6P => glyceraldehyde-3P + pyruvate (M00008)
Assimilatory sulfate reduction, sulfate => H2S (M00176)
Trans-cinnamate degradation, trans-cinnamate => acetyl-CoA (M00545)
Dissimilatory nitrate reduction, nitrate => ammonia (M00530)
Galacturonate degradation, bacteria, galacturonate => pyruvate + glyceraldehyde-3P (M00631)
Phosphate acetyltransferase-acetate kinase pathway, acetyl-CoA => acetate (M00579)
CAM (Crassulacean acid metabolism), dark (M00168)
Methylcitrate cycle (M00982)

Related pathways:
Glycolysis / Gluconeogenesis; Citrate cycle (TCA cycle); Pentose phosphate pathway; Fructose and mannose metabolism; Ascorbate and aldarate metabolism; Purine metabolism; Glycine, serine and threonine metabolism; Lysine biosynthesis; Lysine degradation; Tyrosine metabolism; Phenylalanine metabolism; Chlorocyclohexane and chlorobenzene degradation; Benzoate degradation; Fluorobenzoate degradation; Phosphonate and phosphinate metabolism; Inositol phosphate metabolism; Pyruvate metabolism; Dioxin degradation; Xylene degradation; Toluene degradation; Chloroalkane and chloroalkene degradation; Naphthalene degradation; Aminobenzoate degradation; Glyoxylate and dicarboxylate metabolism; Nitrotoluene degradation; Styrene degradation; Methane metabolism; Carbon fixation by Calvin cycle; Other carbon fixation pathways; Vitamin B6 metabolism; Nicotinate and nicotinamide metabolism; Pinene, camphor and geraniol degradation; Nitrogen metabolism; Sulfur metabolism; Caprolactam degradation
